One subsystem of KBase model GCF_000612055.1, a genome-scale metabolic model of Trueperella pyogenes: 12 reactions and 6 genes.
The model file names no subsystems; reactions are grouped by the subsystem or pathway that their identifiers have in BiGG, VMH, KEGG or MetaCyc, so a group may be only a fragment of its pathway.

reaction | equation | compartment | EC | gene rule | PMID
dimethyallyl diphosphate:NADP+ oxidoreductase | NADPH + H+ + 1-Hydroxy-2-methyl-2-butenyl 4-diphosphate → H2O + NADP + DMAPP | cytosol | 1.17.1.2 | CQ11_RS05535 | -
Dimethylallyl-diphosphate:isopentenyl-diphosphate | Isopentenyldiphosphate + DMAPP → PPi + H+ + Geranyldiphosphate | cytosol | 2.5.1.1 | - | -
Geranyl-diphosphate:isopentenyl-diphosphate geranyltrans-transferase | Isopentenyldiphosphate + Geranyldiphosphate → PPi + H+ + Farnesyldiphosphate | cytosol | 2.5.1.10 | CQ11_RS09820 | -
trans,trans-Farnesyl-diphosphate:isopentenyl-diphosphate farnesyltranstransferase | Isopentenyldiphosphate + Farnesyldiphosphate → PPi + H+ + Geranylgeranyl diphosphate | cytosol | 2.5.1.29 | CQ11_RS09820 | -
Undecaprenyl diphosphate synthase | 8 Isopentenyldiphosphate + Farnesyldiphosphate → 8 PPi + 8 H+ + Bactoprenyl diphosphate | cytosol | 2.5.1.31 | - | -
1-Deoxy-D-xylulose-5-phosphate isomeroreductase | NADP + 2-C-methyl-D-erythritol4-phosphate ⇌ NADPH + H+ + 1-deoxy-D-xylulose5-phosphate | cytosol | 1.1.1.267 | CQ11_RS01920 | -
1-hydroxy-2-methyl-2-(E)-butenyl 4-diphosphate reductase (dmpp) | NADH + H+ + 1-Hydroxy-2-methyl-2-butenyl 4-diphosphate → H2O + NAD + DMAPP | cytosol | 1.17.1.2 | CQ11_RS05535 | -
isopentenyl-diphosphate:NAD+ oxidoreductase | NADH + H+ + 1-Hydroxy-2-methyl-2-butenyl 4-diphosphate → H2O + NAD + Isopentenyldiphosphate | cytosol | 1.17.1.2 | CQ11_RS05535 | -
CTP: 2-C-Methyl-D-erythritol 4-phosphate cytidylyltransferase | CTP + 2-C-methyl-D-erythritol4-phosphate ⇌ PPi + 4--cytidine5-diphospho-2-C-methyl-D-erythritol | cytosol | 2.7.7.60 | CQ11_RS06490 | -
ATP:4-(Cytidine 5'-diphospho)-2-C-methyl-D-erythritol 2-phosphotransferase | ATP + 4--cytidine5-diphospho-2-C-methyl-D-erythritol ⇌ ADP + H+ + 2-phospho-4--cytidine5-diphospho-2-C-methyl-D-erythritol | cytosol | 2.7.1.148 | CQ11_RS05740 | -
2-Phospho-4-(cytidine 5'-diphospho)-2-C-methyl-D-erythritol CMP-lyase (cyclizing) | 2-phospho-4--cytidine5-diphospho-2-C-methyl-D-erythritol ⇌ CMP + 2-C-methyl-D-erythritol2-4-cyclodiphosphate | cytosol | 4.6.1.12 | CQ11_RS06485 | -
isopentenyl-diphosphate:NAD(P)+ oxidoreductase | NADPH + H+ + 1-Hydroxy-2-methyl-2-butenyl 4-diphosphate → H2O + NADP + Isopentenyldiphosphate | cytosol | 1.17.1.2 | CQ11_RS05535 | -

Genes: CQ11_RS05535, CQ11_RS09820, CQ11_RS01920, CQ11_RS06485, CQ11_RS05740, CQ11_RS06490

Subsystem: Terpenoid backbone biosynthesis